One subsystem of AGORA2 Parabacteroides johnsonii DSM 18315, a genome-scale metabolic model of Parabacteroides johnsonii DSM 18315, version 2.01: 14 reactions and 18 genes.
Reactions are grouped by the subsystem they have in other AGORA2 strains.

- D-ribulose 5-phosphate(2-) <-> D-Arabinose 5-phosphate in the cytoplasm. arabinose-5-phosphate isomerase (EC 5.3.1.13), encoded by 537006.5.peg.394.
- D-Altronate -> 2-Dehydro-3-deoxy-D-gluconate + Water in the cytoplasm. altronate hydrolase (EC 4.2.1.7), encoded by 537006.5.peg.376.
- 2-Dehydro-3-deoxy-D-gluconate + ATP -> 2-Dehydro-3-deoxy-D-gluconate 6-phosphate + ADP + proton in the cytoplasm. 2-dehydro-3-deoxygluconokinase (EC 2.7.1.178, 2.7.1.45), encoded by 537006.5.peg.316.
- L-arabinose <-> L-Ribulose in the cytoplasm. L-arabinose isomerase (EC 5.3.1.4), encoded by 537006.5.peg.988.
- D-glucuronate <-> D-Fructuronate in the cytoplasm. glucuronate isomerase (D-glucuronate) (EC 5.3.1.12), encoded by 537006.5.peg.318.
- D-Mannonate + Nicotinamide adenine dinucleotide <-> D-Fructuronate + proton + Nicotinamide adenine dinucleotide - reduced in the cytoplasm. Mannonate oxidoreductase (EC 1.1.1.57), encoded by 537006.5.peg.2600.
- D-Galacturonate <-> D-Tagaturonate in the cytoplasm. glucuronate isomerase (D-galacturonate) (EC 5.3.1.12), encoded by 537006.5.peg.318.
- D-Altronate + Nicotinamide adenine dinucleotide <-> proton + Nicotinamide adenine dinucleotide - reduced + D-Tagaturonate in the cytoplasm. tagaturonate reductase (EC 1.1.1.58), encoded by 537006.5.peg.375.
- D-Mannonate -> 2-Dehydro-3-deoxy-D-gluconate + Water in the cytoplasm. D-mannonate hydrolyase (EC 4.2.1.8), encoded by 537006.5.peg.2601.
- L-Ribulose 5-phosphate <-> L-Xylulose 5-phosphate in the cytoplasm. L-ribulose-5-phosphate 3-epimerase, encoded by 537006.5.955_38.peg or 537006.5.956_38.peg.
- L-Ribulose 5-phosphate <-> D-xylulose 5-phosphate(2-) in the cytoplasm. L-ribulose-phosphate 4-epimerase (EC 5.1.3.4), encoded by 537006.5.peg.989.
- ATP + L-xylulose <-> ADP + proton + L-Xylulose 1-phosphate in the cytoplasm. Rhamnulokinase (EC 2.7.1.5), encoded by 537006.5.peg.1806 and 537006.5.peg.1807.
- Water + 2 Nicotinamide adenine dinucleotide + UDPglucose <-> 3 proton + 2 Nicotinamide adenine dinucleotide - reduced + UDP-D-glucuronate in the cytoplasm. UDPglucoseNAD+ oxidoreductase (EC 1.1.1.22), encoded by 537006.5.peg.2904 or 537006.5.peg.3137 or 537006.5.peg.639 or 537006.5.peg.698.
- aldehydo-D-xylose <-> D-xylulose in the cytoplasm. xylose isomerase (EC 5.3.1.5), encoded by 537006.5.peg.852.

Subsystem: Pentose and glucuronate interconversions